Pathway: alpha-Linolenic acid metabolism - Streptomyces sp. S1D4-11
KEGG pathway stsd00592
Organism: Streptomyces sp. S1D4-11 (Prokaryotes > Bacteria > Actinomycetota > Streptomyces)
Projected from a reference pathway through KEGG orthologs, so not all of it need apply to this organism.
Class: Metabolism > Lipid metabolism

Reactions
3-Oxo-OPC8-CoA => OPC6-CoA. OPC6-CoA + Acetyl-CoA <=> CoA + 3-Oxo-OPC8-CoA (R07891, EC 2.3.1.16). Catalysed by acetyl-CoA acyltransferase: HEP87_05075, HEP87_11650, HEP87_16085, HEP87_18020, HEP87_18185, HEP87_38950.
3-Oxo-OPC6-CoA => OPC4-CoA. OPC4-CoA + Acetyl-CoA <=> CoA + 3-Oxo-OPC6-CoA (R07895, EC 2.3.1.16). Catalysed by acetyl-CoA acyltransferase: HEP87_05075, HEP87_11650, HEP87_16085, HEP87_18020, HEP87_18185, HEP87_38950.
3-Oxo-OPC4-CoA => (+)-7-Isojasmonic acid CoA. (+)-7-Isojasmonic acid CoA + Acetyl-CoA <=> CoA + 3-Oxo-OPC4-CoA (R07899, EC 2.3.1.16). Catalysed by acetyl-CoA acyltransferase: HEP87_05075, HEP87_11650, HEP87_16085, HEP87_18020, HEP87_18185, HEP87_38950.
